A KEGG organism pathway
Organism: Streptococcus pyogenes MGAS10394 (serotype M6) (Prokaryotes > Bacteria > Bacilli > Streptococcus)
Derived from the reference map by orthology, which does not show that the pathway is active here.

[Reaction sequence 1 (genes listed for only part of it)]
(1) Acetyl-CoA <=> Acetoacetyl-CoA. 2 Acetyl-CoA <=> CoA + Acetoacetyl-CoA (R00238, EC 2.3.1.9). Catalysed by acetyl-CoA C-acetyltransferase: M6_Spy0166, M6_Spy1390, M6_Spy0466.
(2) Acetoacetyl-CoA + Acetyl-CoA => (S)-3-Hydroxy-3-methylglutaryl-CoA. (S)-3-Hydroxy-3-methylglutaryl-CoA + CoA <=> Acetyl-CoA + H2O + Acetoacetyl-CoA (R01978, EC 2.3.3.10). Catalysed by hydroxymethylglutaryl-CoA synthase: M6_Spy0704.
(3) (S)-3-Hydroxy-3-methylglutaryl-CoA => Acetoacetate + Acetyl-CoA. Reaction R01360. No gene is listed for this step.
(4) Acetoacetate <=> (R)-3-Hydroxybutanoate. (R)-3-Hydroxybutanoate + NAD+ <=> Acetoacetate + NADH + H+ (R01361, EC 1.1.1.30). Catalysed by 3-hydroxybutyrate dehydrogenase: M6_Spy1393.
(5) From the product of step 3: Acetoacetate => Acetone. Reaction R01366. No gene is listed for this step.

[Further reactions]
* Succinate semialdehyde => Succinate. Succinate semialdehyde + NAD+ + H2O <=> Succinate + NADH + H+ (R00713, EC 1.2.1.16). Catalysed by succinate-semialdehyde dehydrogenase / glutarate-semialdehyde dehydrogenase: M6_Spy0807.
* Succinate semialdehyde => Succinate. Succinate semialdehyde + NADP+ + H2O <=> Succinate + NADPH + H+ (R00714, EC 1.2.1.16, 1.2.1.79). Catalysed by succinate-semialdehyde dehydrogenase / glutarate-semialdehyde dehydrogenase: M6_Spy0807.
* Acetoacetyl-CoA <=> Acetoacetate. Acetoacetyl-CoA + Acetate <=> Acetoacetate + Acetyl-CoA (R01359, EC 2.8.3.8). Catalysed by acetate CoA/acetoacetate CoA-transferase alpha subunit: M6_Spy1391, M6_Spy0167; acetate CoA/acetoacetate CoA-transferase beta subunit: M6_Spy1392, M6_Spy0168.
* Propan-2-ol <=> Acetone. Propan-2-ol + NAD+ <=> Acetone + NADH + H+ (R10703, EC 1.1.1.-). Catalysed by alcohol dehydrogenase: M6_Spy0833.
* Pyruvate => Acetyl-CoA. Acetyl-CoA + Formate <=> CoA + Pyruvate (R00212, EC 2.3.1.54). Catalysed by formate C-acetyltransferase: M6_Spy1581.
* (R)-Acetoin <=> (R,R)-Butane-2,3-diol. (R,R)-Butane-2,3-diol + NAD+ <=> (R)-Acetoin + NADH + H+ (R02946, EC 1.1.1.4). Catalysed by meso-butanediol dehydrogenase / (S,S)-butanediol dehydrogenase / diacetyl reductase: M6_Spy0555.
* Diacetyl => (R)-Acetoin. (R)-Acetoin + NAD+ <=> Diacetyl + NADH + H+ (R02855, EC 1.1.1.303). Catalysed by meso-butanediol dehydrogenase / (S,S)-butanediol dehydrogenase / diacetyl reductase: M6_Spy0555.
* Diacetyl => (S)-Acetoin. Diacetyl + NADH + H+ <=> (S)-Acetoin + NAD+ (R09078, EC 1.1.1.304). Catalysed by meso-butanediol dehydrogenase / (S,S)-butanediol dehydrogenase / diacetyl reductase: M6_Spy0555.
* (S)-Acetoin <=> (S,S)-Butane-2,3-diol. (S,S)-Butane-2,3-diol + NAD+ <=> (S)-Acetoin + NADH + H+ (R03707, EC 1.1.1.76). Catalysed by meso-butanediol dehydrogenase / (S,S)-butanediol dehydrogenase / diacetyl reductase: M6_Spy0555.
* Butanal => Butanoyl-CoA. Butanal + CoA + NAD+ <=> Butanoyl-CoA + NADH + H+ (R01172, EC 1.2.1.10). Catalysed by acetaldehyde dehydrogenase / alcohol dehydrogenase: M6_Spy0088.
* Butanoyl-CoA <=> Butanoic acid. Butanoyl-CoA + Acetate <=> Butanoic acid + Acetyl-CoA (R01179, EC 2.8.3.8). Catalysed by acetate CoA/acetoacetate CoA-transferase alpha subunit: M6_Spy1391, M6_Spy0167; acetate CoA/acetoacetate CoA-transferase beta subunit: M6_Spy1392, M6_Spy0168.
* Glutaconyl-1-CoA => Crotonoyl-CoA. Glutaconyl-1-CoA <=> Crotonoyl-CoA + CO2 (R03028, EC 1.3.8.6, 7.2.4.5). Catalysed by carboxybiotin decarboxylase: M6_Spy0886, M6_Spy0892; glutaconyl-CoA/methylmalonyl-CoA decarboxylase subunit gamma: M6_Spy0885, M6_Spy0891.
* meso-2,3-Butanediol <=> (R)-Acetoin. meso-2,3-Butanediol + NAD+ <=> (R)-Acetoin + NADH + H+ (R10505, EC 1.1.1.-). Catalysed by meso-butanediol dehydrogenase / (S,S)-butanediol dehydrogenase / diacetyl reductase: M6_Spy0555.

This pathway is Butanoate metabolism - Streptococcus pyogenes MGAS10394 (serotype M6).
KEGG pathway spa00650
Class: Metabolism > Carbohydrate metabolism
